390333.13 (Tjmoutinho/Lactobacillus): Reactions with no subsystem (part 1 of 2)
Organism: Lactobacillus delbrueckii subsp. bulgaricus ATCC 11842 = JCM 1002
260 reactions and 183 genes.

1. N-Acyl-L-aspartate amidohydrolase (rxn00390_c), EC 3.5.1.15
   H2O + N-Acyl-L-aspartate <=> L-Aspartate + Carboxylic acid  (cytosol)
   Genes: 390333_._13_._peg_._465

2. aminopeptidase (rxn12637_c), EC 3.4.13.18
   H2O + gly-asp-L <=> Glycine + L-Aspartate  (cytosol)
   Genes: 390333_._13_._peg_._242 or 390333_._13_._peg_._1939

3. Gly-Phe aminopeptidase (rxn12846_c), EC 3.4.11.2
   H2O + Gly-Phe <=> Glycine + L-Phenylalanine  (cytosol)
   Genes: 390333_._13_._peg_._242 or 390333_._13_._peg_._1939

4. aminopeptidase (rxn12641_c), EC 3.4.13.18
   H2O + L-alanylglycine <=> Glycine + L-Alanine  (cytosol)
   Genes: 390333_._13_._peg_._242 or 390333_._13_._peg_._1939

5. Gly-Try aminopeptidase (rxn12847_c), EC 3.4.11.2
   H2O + Gly-Tyr <=> Glycine + L-Tyrosine  (cytosol)
   Genes: 390333_._13_._peg_._242 or 390333_._13_._peg_._1939

6. aminopeptidase (rxn12646_c), EC 3.4.13.18
   H2O + Gly-Gln <=> Glycine + L-Glutamine  (cytosol)
   Genes: 390333_._13_._peg_._242 or 390333_._13_._peg_._1939

7. Gly-Cys aminopeptidase (rxn12844_c), EC 3.4.11.2
   H2O + Gly-Cys <=> Glycine + L-Cysteine  (cytosol)
   Genes: 390333_._13_._peg_._242 or 390333_._13_._peg_._1939

8. methionyl aminopeptidase (rxn12634_c)
   H2O + gly-glu-L <=> L-Glutamate + Glycine  (cytosol)
   Genes: 390333_._13_._peg_._242 or 390333_._13_._peg_._1939

9. 10-Formyltetrahydrofolate:L-glutamate ligase (ADP-forming) (rxn01210_c), EC 6.3.2.12, 6.3.2.17
   ATP + L-Glutamate + 10-Formyltetrahydrofolate => ADP + Phosphate + H+ + 10-Formyl-THF-L-glutamate  (cytosol)
   Genes: (390333_._13_._peg_._1329 or 390333_._13_._peg_._72) and (390333_._13_._peg_._1329 or 390333_._13_._peg_._72)

10. methionyl aminopeptidase (rxn12640_c)
   H2O + ala-L-glu-L <=> L-Glutamate + L-Alanine  (cytosol)
   Genes: 390333_._13_._peg_._242 or 390333_._13_._peg_._1939

11. ATP:L-glutamate 1-phosphotransferase (rxn00181_c), EC 2.7.2.13
   ATP + L-Glutamate + H+ <=> ADP + L-Glutamyl 1-phosphate  (cytosol)
   Genes: 390333_._13_._peg_._163

12. GramPositiveBiomass auto biomass (bio1)
   41.2914 ATP + 0.00793966 NAD + 0.00793966 NADP + 0.00793966 CoA + 0.00793966 FAD + 0.00793966 Pyridoxal phosphate + 0.00793966 S-Adenosyl-L-methionine + 0.261005 L-Glutamate + 0.00793966 Heme + 0.00793966 Mn2+ + 0.409331 Glycine + 0.00793966 Zn2+ + 0.267561 L-Alanine + 0.0424026 GTP + 0.323695 L-Lysine + 0.148326 L-Aspartate + 0.00793966 GSH + 0.00793966 Sulfate + 0.193398 L-Arginine + 0.0261242 CTP + 0.261005 L-Glutamine + 0.216753 L-Serine + 0.00793966 TPP + 0.00793966 Cu2+ + 0.113498 L-Methionine + 0.0282247 UTP + 0.00793966 Ca2+ + 0.0544956 L-Tryptophan + 0.176189 L-Phenylalanine + 41.257 H+ + 0.11104 L-Tyrosine + 0.056954 L-Cysteine + 0.00793966 Tetrahydrofolate + 0.00793966 Cl- + 0.34746 L-Leucine + 0.0136007 dATP + 0.00793966 Putrescine + 0.0819482 L-Histidine + 0.161028 L-Proline + 0.148326 L-Asparagine + 0.00793966 Co2+ + 0.307716 L-Valine + 0.186842 L-Threonine + 0.00793966 Calomide + 0.00793966 10-Formyltetrahydrofolate + 0.00793966 K+ + 0.00793966 Riboflavin + 0.0132728 dGTP + 0.00793966 Mg + 0.00793966 Spermidine + 0.270429 L-Isoleucine + 0.00793966 5-Methyltetrahydrofolate + 0.0132728 dCTP + 0.0136007 TTP + 0.00793966 Siroheme + 0.00180606 Bactoprenyl diphosphate + 0.00793966 Fe2+ + 0.00793966 fe3 + 0.00180606 tcam + 0.00793966 ACP + 0.00793966 2-Demethylmenaquinone 8 + 0.00793966 Menaquinone 8 + 0.00858713 phosphatidylethanolamine dioctadecanoyl + 0.00858713 Phosphatidylglycerol dioctadecanoyl + 0.00793966 Ubiquinone-8 + 0.00180606 Peptidoglycan polymer (n subunits) + 0.00180606 glycerol teichoic acid (n=45), linked, unsubstituted + 0.00180606 glycerol teichoic acid (n=45), linked, D-ala substituted + 0.00180606 glycerol teichoic acid (n=45), linked, glucose substituted + 0.00858713 Diisoheptadecanoylphosphatidylethanolamine + 0.00858713 Dianteisoheptadecanoylphosphatidylethanolamine + 0.00858713 Diisoheptadecanoylphosphatidylglycerol + 0.00858713 Dianteisoheptadecanoylphosphatidylglycerol + 0.00180606 Stearoyllipoteichoic acid (n=24), linked, unsubstituted + 0.00180606 Isoheptadecanoyllipoteichoic acid (n=24), linked, unsubstituted + 0.00180606 Anteisoheptadecanoyllipoteichoic acid (n=24), linked, unsubstituted + 0.00180606 Stearoyllipoteichoic acid (n=24), linked, glucose substituted + 0.00180606 Isoheptadecanoyllipoteichoic acid (n=24), linked, glucose substituted + 0.00180606 Anteisoheptadecanoyllipoteichoic acid (n=24), linked, glucose substituted + 0.00180606 Stearoyllipoteichoic acid (n=24), linked, N-acetyl-D-glucosamine + 0.00180606 Isoheptadecanoyllipoteichoic acid (n=24), linked, N-acetyl-D-glucosamine + 0.00180606 Anteisoheptadecanoyllipoteichoic acid (n=24), linked, N-acetyl-D-glucosamine + 0.00180606 Stearoyllipoteichoic acid (n=24), linked, D-alanine substituted + 0.00180606 Isoheptadecanoyllipoteichoic acid (n=24), linked, D-alanine substituted + 0.00180606 Anteisoheptadecanoyllipoteichoic acid (n=24), linked, D-alanine substituted + 0.00858713 Stearoylcardiolipin (B. subtilis) + 0.00858713 Isoheptadecanoylcardiolipin (B. subtilis) + 0.00858713 Anteisoheptadecanoylcardiolipin (B. subtilis) + Protein biosynthesis + DNA replication + RNA transcription => 45.354 H2O + 41.257 ADP + 41.2491 Phosphate + 0.184893 PPi + 0.00793966 Dimethylbenzimidazole + 0.00793966 Cobinamide + Biomass + 0.00793966 apo-ACP + 0.00722423 Peptidoglycan polymer (n-1 subunits)  (cytosol)

13. Peptidoglycan subunit synthesis (rxn10199_c)
   Undecaprenyl-diphospho-N-acetylmuramoyl--N-acetylglucosamine-L-ala-D-glu-meso-2-6-diaminopimeloyl-D-ala-D-ala + Peptidoglycan polymer (n-1 subunits) <=> Bactoprenyl diphosphate + Peptidoglycan polymer (n subunits)  (cytosol)
   Genes: 390333_._13_._peg_._677 or 390333_._13_._peg_._859

14. Teichoic acid (glucose substituted) export (rxn10195_c), EC 3.6.3.40
   Prenol-45n teichoic acid-glucose substituted + Peptidoglycan polymer (n-1 subunits) => H+ + Undecaprenylphosphate + glycerol teichoic acid (n=45), linked, glucose substituted  (cytosol)

15. Teichoic acid (D-alanine substituted) export (rxn10196_c), EC 3.6.3.40
   Prenol-45n teichoic acid-alanine substituted + Peptidoglycan polymer (n-1 subunits) => H+ + Undecaprenylphosphate + glycerol teichoic acid (n=45), linked, D-ala substituted  (cytosol)

16. Teichoic acid (unsubstituted) export (rxn10194_c), EC 3.6.3.40
   Prenol-45n teichoic acid + Peptidoglycan polymer (n-1 subunits) => H+ + Undecaprenylphosphate + glycerol teichoic acid (n=45), linked, unsubstituted  (cytosol)

17. methionyl aminopeptidase (rxn12644_c)
   H2O + ala-L-Thr-L <=> L-Alanine + L-Threonine  (cytosol)
   Genes: 390333_._13_._peg_._242 or 390333_._13_._peg_._1939

18. aminopeptidase (rxn12639_c), EC 3.4.13.18
   H2O + Ala-Gln <=> L-Alanine + L-Glutamine  (cytosol)
   Genes: 390333_._13_._peg_._242 or 390333_._13_._peg_._1939

19. aminopeptidase (rxn12633_c), EC 3.4.13.18
   H2O + ala-L-asp-L <=> L-Alanine + L-Aspartate  (cytosol)
   Genes: 390333_._13_._peg_._242 or 390333_._13_._peg_._1939

20. aminopeptidase (rxn12642_c), EC 3.4.13.18
   H2O + Ala-His <=> L-Alanine + L-Histidine  (cytosol)
   Genes: 390333_._13_._peg_._242 or 390333_._13_._peg_._1939

21. methionyl aminopeptidase (rxn12636_c)
   H2O + H+ + met-L-ala-L <=> L-Alanine + L-Methionine  (cytosol)
   Genes: 390333_._13_._peg_._242 or 390333_._13_._peg_._1939

22. aminopeptidase (rxn12635_c), EC 3.4.13.18
   H2O + Gly-Met <=> Glycine + L-Methionine  (cytosol)
   Genes: 390333_._13_._peg_._242 or 390333_._13_._peg_._1939

23. Gly-Leu aminopeptidase (rxn12845_c), EC 3.4.11.2
   H2O + Gly-Leu <=> Glycine + L-Leucine  (cytosol)
   Genes: 390333_._13_._peg_._242 or 390333_._13_._peg_._1939

24. Glycodeoxycholate amidohydrolase (rxn03094_c), EC 3.5.1.24
   H2O + Glycodeoxycholate <=> Glycine + Deoxycholate  (cytosol)
   Genes: 390333_._13_._peg_._1252 or 390333_._13_._peg_._331

25. methionyl aminopeptidase (rxn12645_c)
   H2O + gly-asn-L <=> Glycine + L-Asparagine  (cytosol)
   Genes: 390333_._13_._peg_._242 or 390333_._13_._peg_._1939

26. Taurodeoxycholate amidohydrolase (rxn03095_c), EC 3.5.1.24
   H2O + Taurodeoxycholate <=> Taurine + Deoxycholate  (cytosol)
   Genes: 390333_._13_._peg_._1252 or 390333_._13_._peg_._331

27. thiazole phosphate synthesis (rxn09310_c)
   ATP + L-Tyrosine + L-Cysteine + 1-deoxy-D-xylulose5-phosphate => H2O + CO2 + PPi + AMP + L-Alanine + 2 H+ + 4-Methyl-5--2-phosphoethyl-thiazole + 4-Hydroxy-benzylalcohol  (cytosol)
   Genes: 390333_._13_._peg_._46

28. O-Succinyl-L-homoserine succinate-lyase (adding cysteine) (rxn01816_c), EC 2.5.1.48
   Succinate + H+ + Cystathionine <=> L-Cysteine + O-Succinyl-L-homoserine  (cytosol)
   Genes: 390333_._13_._peg_._1935

29. O-Acylcarnitine acylhydrolase (rxn06062_c), EC 3.1.1.28
   H2O + O-Acylcarnitine <=> Carboxylic acid + H+ + Carnitine  (cytosol)
   Genes: 390333_._13_._peg_._208

30. isohexadecanoyl-lipoteichoic acid synthesis (n=24), linked, unsubstituted (rxn10297_c), EC 2.7.8.12
   24 CDPglycerol + Diglucosyl-1,2 diisohexadecanoylglycerol <=> 24 CMP + 24 H+ + Isohexadecanoyllipoteichoic acid (n=24), linked, unsubstituted  (cytosol)
   Genes: 390333_._13_._peg_._344

31. isohexadecanoyl-lipoteichoic acid synthesis (n=24), unlinked, D-alanine substituted (rxn10324_c)
   24 ATP + 24 D-Alanine + Isohexadecanoyllipoteichoic acid (n=24), linked, unsubstituted => 24 PPi + 24 AMP + 48 H+ + Isohexadecanoyllipoteichoic acid (n=24), linked, D-alanine substituted  (cytosol)
   Genes: 390333_._13_._peg_._1344

32. isohexadecanoyl-lipoteichoic acid synthesis (n=24), linked, glucose substituted (rxn10306_c), EC 2.4.1.52
   24 UDP-glucose + Isohexadecanoyllipoteichoic acid (n=24), linked, unsubstituted <=> 24 UDP + Isohexadecanoyllipoteichoic acid (n=24), linked, glucose substituted  (cytosol)
   Genes: 390333_._13_._peg_._341

33. [Acyl-carrier-protein] acetyltransferase (rxn05457_c)
   CoA + Myristoyl-ACP <=> Myristoyl-CoA + ACP  (cytosol)
   Genes: 390333_._13_._peg_._1208

34. stearyl-ACP:[acyl-carrier-protein] transferase (rxn05459_c), EC 2.3.1.3
   CoA + H+ + Octodecanoyl-ACP <=> strcoa + ACP  (cytosol)
   Genes: 390333_._13_._peg_._1208

35. 13-methyl-tetra-decanoyl-ACP:[acyl-carrier-protein] transferase (rxn05453_c), EC 2.3.1.0
   CoA + 2 H+ + 13-methyl-tetra-decanoyl-ACP <=> fa3coa + ACP  (cytosol)
   Genes: 390333_._13_._peg_._1208

36. 2-methylbutanoyl-CoA:[acyl-carrier-protein] transferase (rxn05358_c), EC 2.3.1.0
   2-Methylbutyryl-CoA + ACP <=> CoA + H+ + 2-methylbutyryl-ACP  (cytosol)
   Genes: 390333_._13_._peg_._1208

37. 4-methyl-3-oxo-hexanoyl-ACP:malonyl-[acyl-carrier-protein] C-acyltransferase (decarboxylating) (rxn05359_c), EC 2.3.1.0
   Malonyl-acyl-carrierprotein- + 2-methylbutyryl-ACP => CO2 + ACP + 4-methyl-3-oxo-hexanoyl-ACP  (cytosol)
   Genes: 390333_._13_._peg_._1206 and 390333_._13_._peg_._1210

38. 2-methylpropionyl-CoA:[acyl-carrier-protein] transferase (rxn05408_c), EC 2.3.1.0
   Isobutyryl-CoA + ACP <=> CoA + H+ + isobutyryl-ACP  (cytosol)
   Genes: 390333_._13_._peg_._1208

39. 2-methylpropionyl-ACP:malonyl-[acyl-carrier-protein] C-acyltransferase (decarboxylating) (rxn05409_c), EC 2.3.1.0
   Malonyl-acyl-carrierprotein- + isobutyryl-ACP => CO2 + ACP + 4-methyl-3-oxo-pentanoyl-ACP  (cytosol)
   Genes: 390333_._13_._peg_._1206 and 390333_._13_._peg_._1210

40. 14-methyl-hexa-decanoyl-ACP:[acyl-carrier-protein] transferase (rxn05452_c), EC 2.3.1.0
   CoA + 2 H+ + 14-methyl-hexa-decanoyl-ACP <=> fa12coa + ACP  (cytosol)
   Genes: 390333_._13_._peg_._1208

41. anteisoheptadecanoyl-1-acylglycerol-3-phosphate O-acyltransferase (rxn10215_c), EC 2.3.1.51
   fa12coa + 1-anteisoheptadecanoyl-sn-glycerol 3-phosphate => CoA + H+ + 1,2-dianteisoheptadecanoyl-sn-glycerol 3-phosphate  (cytosol)

42. anteisoheptadecanoyl-phosphatidate cytidylyltransferase (rxn10221_c), EC 2.7.7.41
   CTP + 1,2-dianteisoheptadecanoyl-sn-glycerol 3-phosphate <=> PPi + H+ + CDP-1,2-dianteisoheptadecanoylglycerol  (cytosol)
   Genes: 390333_._13_._peg_._1707

43. anteisoheptadecanoyl-CDPdiacylglycerol:sn-glycerol-3-phosphate 3-phosphatidyltransferase (rxn10260_c), EC 2.7.8.5
   Glycerol-3-phosphate + CDP-1,2-dianteisoheptadecanoylglycerol <=> CMP + Dianteisoheptadecanoylphosphatidylglycerophosphate  (cytosol)
   Genes: 390333_._13_._peg_._198

44. anteisoheptadecanoyl-Phosphatidylglycerophosphate phosphohydrolase (rxn10266_c), EC 3.1.3.27
   H2O + Dianteisoheptadecanoylphosphatidylglycerophosphate => Phosphate + H+ + Dianteisoheptadecanoylphosphatidylglycerol  (cytosol)

45. anteisoheptadecanoyl-cardiolipin synthase (rxn10338_c)
   2 Dianteisoheptadecanoylphosphatidylglycerol => Glycerol + Anteisoheptadecanoylcardiolipin (B. subtilis)  (cytosol)

46. Glycerophosphodiester phosphodiesterase (Glycerophosphoglycerol) (rxn08669_c), EC 3.1.4.46
   H2O + Glycerophosphoglycerol <=> H+ + Glycerol-3-phosphate + Glycerol  (cytosol)
   Genes: 390333_._13_._peg_._1122 or 390333_._13_._peg_._1125

47. isopentadecanoyl-CDPdiacylglycerol:sn-glycerol-3-phosphate 3-phosphatidyltransferase (rxn10262_c), EC 2.7.8.5
   Glycerol-3-phosphate + CDP-1,2-diisopentadecanoylglycerol <=> CMP + Diisopentadecanoylphosphatidylglycerophosphate  (cytosol)
   Genes: 390333_._13_._peg_._198

48. anteisopentadecanoyl-CDPdiacylglycerol:sn-glycerol-3-phosphate 3-phosphatidyltransferase (rxn10263_c), EC 2.7.8.5
   Glycerol-3-phosphate + CDP-1,2-dianteisopentadecanoylglycerol <=> CMP + Dianteisopentadecanoylphosphatidylglycerophosphate  (cytosol)
   Genes: 390333_._13_._peg_._198

49. Phosphatidylglycerol synthase (n-C16:0) (rxn09111_c), EC 2.7.8.5
   Glycerol-3-phosphate + CDP-1,2-dihexadecanoylglycerol <=> CMP + Phosphatidylglycerophosphate dihexadecanoyl  (cytosol)
   Genes: 390333_._13_._peg_._198

50. Phosphatidylglycerol synthase (n-C18:1) (rxn09114_c), EC 2.7.8.5
   Glycerol-3-phosphate + CDP-1,2-dioctadec-11-enoylglycerol <=> CMP + Phosphatidylglycerophosphate dioctadec-11-enoyl  (cytosol)
   Genes: 390333_._13_._peg_._198

51. isohexadecanoyl-CDPdiacylglycerol:sn-glycerol-3-phosphate 3-phosphatidyltransferase (rxn10264_c), EC 2.7.8.5
   Glycerol-3-phosphate + CDP-1,2-diisohexadecanoylglycerol <=> CMP + Diisohexadecanoylphosphatidylglycerophosphate  (cytosol)
   Genes: 390333_._13_._peg_._198

52. Phosphatidylglycerol synthase (n-C18:0) (rxn09113_c), EC 2.7.8.5
   Glycerol-3-phosphate + CDP-1,2-dioctadecanoylglycerol <=> CMP + Phosphatidylglycerophosphate dioctadecanoyl  (cytosol)
   Genes: 390333_._13_._peg_._198

53. Phosphatidylglycerol synthase (n-C14:1) (rxn09110_c), EC 2.7.8.5
   Glycerol-3-phosphate + CDP-1,2-ditetradec-7-enoylglycerol <=> CMP + Phosphatidylglycerophosphate ditetradec-7-enoyl  (cytosol)
   Genes: 390333_._13_._peg_._198

54. Phosphatidylglycerol synthase (n-C14:0) (rxn09109_c), EC 2.7.8.5
   Glycerol-3-phosphate + CDP-1,2-ditetradecanoylglycerol <=> CMP + Phosphatidylglycerophosphate ditetradecanoyl  (cytosol)
   Genes: 390333_._13_._peg_._198

55. isoheptadecanoyl-CDPdiacylglycerol:sn-glycerol-3-phosphate 3-phosphatidyltransferase (rxn10259_c), EC 2.7.8.5
   Glycerol-3-phosphate + CDP-1,2-diisoheptadecanoylglycerol <=> CMP + Diisoheptadecanoylphosphatidylglycerophosphate  (cytosol)
   Genes: 390333_._13_._peg_._198

56. isoheptadecanoyl-Phosphatidylglycerophosphate phosphohydrolase (rxn10265_c), EC 3.1.3.27
   H2O + Diisoheptadecanoylphosphatidylglycerophosphate => Phosphate + H+ + Diisoheptadecanoylphosphatidylglycerol  (cytosol)

57. isoheptadecanoyl-cardiolipin synthase (rxn10337_c)
   2 Diisoheptadecanoylphosphatidylglycerol => Glycerol + Isoheptadecanoylcardiolipin (B. subtilis)  (cytosol)

58. isotetradecanoyl-CDPdiacylglycerol:sn-glycerol-3-phosphate 3-phosphatidyltransferase (rxn10261_c), EC 2.7.8.5
   Glycerol-3-phosphate + CDP-1,2-diisotetradecanoylglycerol <=> CMP + Diisotetradecanoylphosphatidylglycerophosphate  (cytosol)
   Genes: 390333_._13_._peg_._198

59. Phosphatidylglycerol synthase (n-C12:0) (rxn09108_c), EC 2.7.8.5
   Glycerol-3-phosphate + CDP-1,2-didodecanoylglycerol <=> CMP + Phosphatidylglycerophosphate didodecanoyl  (cytosol)
   Genes: 390333_._13_._peg_._198

60. Phosphatidylglycerol synthase (n-C16:1) (rxn09112_c), EC 2.7.8.5
   Glycerol-3-phosphate + CDP-1,2-dihexadec-9-enoylglycerol <=> CMP + Phosphatidylglycerophosphate dihexadec-9-enoyl  (cytosol)
   Genes: 390333_._13_._peg_._198

61. Lysophospholipase L2 (2-acylglycerophosphotidate, n-C18:0) (rxn08822_c), EC 3.1.1.5
   2 H+ + Glycerol-3-phosphate + ocdca => H2O + 2-octadecanoyl-sn-glycerol 3-phosphate  (cytosol)

62. Phospholipase A1 (phosphatidate, n-C18:0) (periplasm) (rxn09128_c), EC 3.1.1.32
   H+ + ocdca + 2-octadecanoyl-sn-glycerol 3-phosphate => H2O + 1,2-dioctadecanoyl-sn-glycerol 3-phosphate  (cytosol)

63. CDP-diacylglycerol synthetase (n-C18:0) (rxn08311_c), EC 2.7.7.41
   CTP + 1,2-dioctadecanoyl-sn-glycerol 3-phosphate <=> PPi + H+ + CDP-1,2-dioctadecanoylglycerol  (cytosol)
   Genes: 390333_._13_._peg_._1707

64. diacylglycerol kinase (n-C18:0) (rxn08299_c), EC 2.7.1.107
   ADP + 1,2-dioctadecanoyl-sn-glycerol 3-phosphate => ATP + 1,2-Diacyl-sn-glycerol dioctadecanoyl  (cytosol)

65. stearoyl-UDP-glucosyltransferase (monoglucosyl) (rxn10282_c)
   UDP-glucose + 1,2-Diacyl-sn-glycerol dioctadecanoyl => UDP + Monoglucosyl-1,2 distearoylglycerol  (cytosol)

66. stearoyl-UDP-glucosyltransferase (diglucosyl) (rxn10273_c)
   UDP-glucose + Monoglucosyl-1,2 distearoylglycerol => UDP + Diglucosyl-1,2 distearoylglycerol  (cytosol)

67. stearoyl-lipoteichoic acid synthesis (n=24), linked, unsubstituted (rxn10291_c), EC 2.7.8.12
   24 CDPglycerol + Diglucosyl-1,2 distearoylglycerol <=> 24 CMP + 24 H+ + Stearoyllipoteichoic acid (n=24), linked, unsubstituted  (cytosol)
   Genes: 390333_._13_._peg_._344

68. stearoyl-lipoteichoic acid synthesis (n=24), linked, glucose substituted (rxn10300_c), EC 2.4.1.52
   24 UDP-glucose + Stearoyllipoteichoic acid (n=24), linked, unsubstituted <=> 24 UDP + Stearoyllipoteichoic acid (n=24), linked, glucose substituted  (cytosol)
   Genes: 390333_._13_._peg_._341

69. stearoyl-lipoteichoic acid synthesis (n=24), unlinked, D-alanine substituted (rxn10318_c)
   24 ATP + 24 D-Alanine + Stearoyllipoteichoic acid (n=24), linked, unsubstituted => 24 PPi + 24 AMP + 48 H+ + Stearoyllipoteichoic acid (n=24), linked, D-alanine substituted  (cytosol)
   Genes: 390333_._13_._peg_._1344

70. stearoyl-lipoteichoic acid synthesis (n=24), linked, N-acetylglucosamine substituted (rxn10309_c), EC 2.7.8.-
   24 UDP-N-acetylglucosamine + Stearoyllipoteichoic acid (n=24), linked, unsubstituted => 24 UDP + Stearoyllipoteichoic acid (n=24), linked, N-acetyl-D-glucosamine  (cytosol)

71. anteisoheptadecanoyl-glycerol-3-phosphate O-acyltransferase (rxn10206_c), EC 2.3.1.15
   Glycerol-3-phosphate + fa12coa => CoA + 1-anteisoheptadecanoyl-sn-glycerol 3-phosphate  (cytosol)

72. isoheptadecanoyl-glycerol-3-phosphate O-acyltransferase (rxn10205_c), EC 2.3.1.15
   Glycerol-3-phosphate + fa11coa => CoA + 1-isoheptadecanoyl-sn-glycerol 3-phosphate  (cytosol)

73. isoheptadecanoyl-1-acylglycerol-3-phosphate O-acyltransferase (rxn10214_c), EC 2.3.1.51
   fa11coa + 1-isoheptadecanoyl-sn-glycerol 3-phosphate => CoA + H+ + 1,2-diisoheptadecanoyl-sn-glycerol 3-phosphate  (cytosol)

74. isoheptadecanoyl-phosphatidate cytidylyltransferase (rxn10220_c), EC 2.7.7.41
   CTP + 1,2-diisoheptadecanoyl-sn-glycerol 3-phosphate <=> PPi + H+ + CDP-1,2-diisoheptadecanoylglycerol  (cytosol)
   Genes: 390333_._13_._peg_._1707

75. isoheptadecanoyl-CDPdiacylglycerol-serine O-phosphatidyltransferase (rxn10226_c), EC 2.7.8.8
   L-Serine + CDP-1,2-diisoheptadecanoylglycerol => CMP + 2 H+ + Diisoheptadecanoylphosphatidylserine  (cytosol)

76. isoheptadecanoyl-phosphatidylserine decarboxylase (rxn10232_c), EC 4.1.1.65
   2 H+ + Diisoheptadecanoylphosphatidylserine => CO2 + Diisoheptadecanoylphosphatidylethanolamine  (cytosol)

77. isoheptadecanoyl-phosphatidic acid phosphatase (rxn10238_c), EC 3.1.3.4
   H2O + 1,2-diisoheptadecanoyl-sn-glycerol 3-phosphate => Phosphate + H+ + 1,2-Diisoheptadecanoyl-sn-glycerol  (cytosol)

78. isoheptadecanoyl-UDP-glucosyltransferase (monoglucosyl) (rxn10283_c)
   UDP-glucose + 1,2-Diisoheptadecanoyl-sn-glycerol => UDP + Monoglucosyl-1,2 diisoheptadecanoylglycerol  (cytosol)

79. isoheptadecanoyl-UDP-glucosyltransferase (diglucosyl) (rxn10274_c)
   UDP-glucose + Monoglucosyl-1,2 diisoheptadecanoylglycerol => UDP + Diglucosyl-1,2 diisoheptadecanoylglycerol  (cytosol)

80. isoheptadecanoyl-lipoteichoic acid synthesis (n=24), linked, unsubstituted (rxn10292_c), EC 2.7.8.12
   24 CDPglycerol + Diglucosyl-1,2 diisoheptadecanoylglycerol <=> 24 CMP + 24 H+ + Isoheptadecanoyllipoteichoic acid (n=24), linked, unsubstituted  (cytosol)
   Genes: 390333_._13_._peg_._344

81. isoheptadecanoyl-lipoteichoic acid synthesis (n=24), linked, glucose substituted (rxn10301_c), EC 2.4.1.52
   24 UDP-glucose + Isoheptadecanoyllipoteichoic acid (n=24), linked, unsubstituted <=> 24 UDP + Isoheptadecanoyllipoteichoic acid (n=24), linked, glucose substituted  (cytosol)
   Genes: 390333_._13_._peg_._341

82. isoheptadecanoyl-lipoteichoic acid synthesis (n=24), unlinked, D-alanine substituted (rxn10319_c)
   24 ATP + 24 D-Alanine + Isoheptadecanoyllipoteichoic acid (n=24), linked, unsubstituted => 24 PPi + 24 AMP + 48 H+ + Isoheptadecanoyllipoteichoic acid (n=24), linked, D-alanine substituted  (cytosol)
   Genes: 390333_._13_._peg_._1344

83. isoheptadecanoyl-lipoteichoic acid synthesis (n=24), linked, N-acetylglucosamine substituted (rxn10310_c), EC 2.7.8.-
   24 UDP-N-acetylglucosamine + Isoheptadecanoyllipoteichoic acid (n=24), linked, unsubstituted => 24 UDP + Isoheptadecanoyllipoteichoic acid (n=24), linked, N-acetyl-D-glucosamine  (cytosol)

84. anteisoheptadecanoyl-CDPdiacylglycerol-serine O-phosphatidyltransferase (rxn10227_c), EC 2.7.8.8
   L-Serine + CDP-1,2-dianteisoheptadecanoylglycerol => CMP + 2 H+ + Dianteisoheptadecanoylphosphatidylserine  (cytosol)

85. anteisoheptadecanoyl-phosphatidylserine decarboxylase (rxn10233_c), EC 4.1.1.65
   2 H+ + Dianteisoheptadecanoylphosphatidylserine => CO2 + Dianteisoheptadecanoylphosphatidylethanolamine  (cytosol)

86. anteisoheptadecanoyl-phosphatidic acid phosphatase (rxn10239_c), EC 3.1.3.4
   H2O + 1,2-dianteisoheptadecanoyl-sn-glycerol 3-phosphate => Phosphate + H+ + 1,2-Dianteisoheptadecanoyl-sn-glycerol  (cytosol)

87. anteisoheptadecanoyl-UDP-glucosyltransferase (monoglucosyl) (rxn10284_c)
   UDP-glucose + 1,2-Dianteisoheptadecanoyl-sn-glycerol => UDP + Monoglucosyl-1,2 dianteisoheptadecanoylglycerol  (cytosol)

88. anteisoheptadecanoyl-UDP-glucosyltransferase (diglucosyl) (rxn10275_c)
   UDP-glucose + Monoglucosyl-1,2 dianteisoheptadecanoylglycerol => UDP + Diglucosyl-1,2 dianteisoheptadecanoylglycerol  (cytosol)

89. anteisoheptadecanoyl-lipoteichoic acid synthesis (n=24), linked, unsubstituted (rxn10293_c), EC 2.7.8.12
   24 CDPglycerol + Diglucosyl-1,2 dianteisoheptadecanoylglycerol <=> 24 CMP + 24 H+ + Anteisoheptadecanoyllipoteichoic acid (n=24), linked, unsubstituted  (cytosol)
   Genes: 390333_._13_._peg_._344

90. anteisoheptadecanoyl-lipoteichoic acid synthesis (n=24), linked, glucose substituted (rxn10302_c), EC 2.4.1.52
   24 UDP-glucose + Anteisoheptadecanoyllipoteichoic acid (n=24), linked, unsubstituted <=> 24 UDP + Anteisoheptadecanoyllipoteichoic acid (n=24), linked, glucose substituted  (cytosol)
   Genes: 390333_._13_._peg_._341

91. anteisoheptadecanoyl-lipoteichoic acid synthesis (n=24), unlinked, D-alanine substituted (rxn10320_c)
   24 ATP + 24 D-Alanine + Anteisoheptadecanoyllipoteichoic acid (n=24), linked, unsubstituted => 24 PPi + 24 AMP + 48 H+ + Anteisoheptadecanoyllipoteichoic acid (n=24), linked, D-alanine substituted  (cytosol)
   Genes: 390333_._13_._peg_._1344

92. anteisoheptadecanoyl-lipoteichoic acid synthesis (n=24), linked, N-acetylglucosamine substituted (rxn10311_c), EC 2.7.8.-
   24 UDP-N-acetylglucosamine + Anteisoheptadecanoyllipoteichoic acid (n=24), linked, unsubstituted => 24 UDP + Anteisoheptadecanoyllipoteichoic acid (n=24), linked, N-acetyl-D-glucosamine  (cytosol)

93. 12-methyl-tetra-decanoyl-ACP:[acyl-carrier-protein] transferase (rxn05451_c), EC 2.3.1.0
   CoA + 2 H+ + 12-methyl-tetra-decanoyl-ACP <=> fa4coa + ACP  (cytosol)
   Genes: 390333_._13_._peg_._1208

94. 12-methyl-tridecanoyl-ACP:[acyl-carrier-protein] transferase (rxn05455_c), EC 2.3.1.0
   CoA + 2 H+ + 12-methyl-tridecanoyl-ACP <=> fa1coa + ACP  (cytosol)
   Genes: 390333_._13_._peg_._1208

95. 15-methyl-hexa-decanoyl-ACP:[acyl-carrier-protein] transferase (rxn05454_c), EC 2.3.1.0
   CoA + 2 H+ + 15-methyl-hexa-decanoyl-ACP <=> fa11coa + ACP  (cytosol)
   Genes: 390333_._13_._peg_._1208

96. 14-methyl-pentadecanoyl-ACP:[acyl-carrier-protein] transferase (rxn05456_c), EC 2.3.1.0
   CoA + 2 H+ + 14-methyl-pentadecanoyl-ACP <=> fa6coa + ACP  (cytosol)
   Genes: 390333_._13_._peg_._1208

97. 3-methylbutanoyl-CoA:[acyl-carrier-protein] transferase (rxn05383_c), EC 2.3.1.0
   Isovaleryl-CoA + ACP <=> CoA + H+ + isovaleryl-ACP  (cytosol)
   Genes: 390333_._13_._peg_._1208

98. 3-methylbutanoyl-ACP:malonyl-[acyl-carrier-protein] C-acyltransferase (decarboxylating) (rxn05384_c), EC 2.3.1.0
   Malonyl-acyl-carrierprotein- + isovaleryl-ACP => CO2 + ACP + 5-methyl-3-oxo-hexanoyl-ACP  (cytosol)
   Genes: 390333_._13_._peg_._1206 and 390333_._13_._peg_._1210

99. 5-methyl-3-oxo-hexanoyl-ACP:NADP+ oxidoreductase (rxn05385_c), EC 1.1.1.0
   NADPH + H+ + 5-methyl-3-oxo-hexanoyl-ACP => NADP + 5-methyl-3-hydroxy-hexanoyl-ACP  (cytosol)

100. 5-methyl-3-hydroxy-hexanoyl-ACP hydro-lyase (rxn05386_c), EC 4.2.1.0
   5-methyl-3-hydroxy-hexanoyl-ACP => H2O + 5-methyl-trans-hex-2-enoyl-ACP  (cytosol)

101. 5-methyl-trans-hex-2-enoyl-ACP:NAD+ oxidoreductase (A-specific) (rxn05439_c), EC 1.3.1.0
   NADH + H+ + 5-methyl-trans-hex-2-enoyl-ACP => NAD + 5-methyl-hexanoyl-ACP  (cytosol)
   Genes: 390333_._13_._peg_._1200

102. 5-methyl-hexanoyl-ACP:malonyl-[acyl-carrier-protein] C-acyltransferase (decarboxylating) (rxn05388_c), EC 2.3.1.0
   Malonyl-acyl-carrierprotein- + 5-methyl-hexanoyl-ACP => CO2 + ACP + 7-methyl-3-oxo-octanoyl-ACP  (cytosol)
   Genes: 390333_._13_._peg_._1206 and 390333_._13_._peg_._1210

103. 7-methyl-3-oxo-octanoyl-ACP:NADP+ oxidoreductase (rxn05389_c), EC 1.1.1.0
   NADPH + H+ + 7-methyl-3-oxo-octanoyl-ACP => NADP + 7-methyl-3-hydroxy-octanoyl-ACP  (cytosol)

104. 7-methyl-3-hydroxy-octanoyl-ACP hydro-lyase (rxn05390_c), EC 4.2.1.0
   7-methyl-3-hydroxy-octanoyl-ACP => H2O + 7-methyl-trans-oct-2-enoyl-ACP  (cytosol)

105. 7-methyl-trans-oct-2-enoyl-ACP:NAD+ oxidoreductase (A-specific) (rxn05440_c), EC 1.3.1.0
   NADH + H+ + 7-methyl-trans-oct-2-enoyl-ACP => NAD + 7-methyl-octanoyl-ACP  (cytosol)
   Genes: 390333_._13_._peg_._1200

106. 7-methyl-octanoyl-ACP:malonyl-[acyl-carrier-protein] C-acyltransferase (decarboxylating) (rxn05392_c), EC 2.3.1.0
   Malonyl-acyl-carrierprotein- + 7-methyl-octanoyl-ACP => CO2 + ACP + 9-methyl-3-oxo-decanoyl-ACP  (cytosol)
   Genes: 390333_._13_._peg_._1206 and 390333_._13_._peg_._1210

107. 9-methyl-3-oxo-decanoyl-ACP:NADP+ oxidoreductase (rxn05393_c), EC 1.1.1.0
   NADPH + H+ + 9-methyl-3-oxo-decanoyl-ACP => NADP + 9-methyl-3-hydroxy-decanoyl-ACP  (cytosol)

108. 9-methyl-3-hydroxy-decanoyl-ACP hydro-lyase (rxn05394_c), EC 4.2.1.0
   9-methyl-3-hydroxy-decanoyl-ACP => H2O + 9-methyl-trans-dec-2-enoyl-ACP  (cytosol)

109. 9-methyl-trans-dec-2-enoyl-ACP:NAD+ oxidoreductase (A-specific) (rxn05441_c), EC 1.3.1.0
   NADH + H+ + 9-methyl-trans-dec-2-enoyl-ACP => NAD + 9-methyl-decanoyl-ACP  (cytosol)
   Genes: 390333_._13_._peg_._1200

110. 9-methyl-decanoyl-ACP:malonyl-[acyl-carrier-protein] C-acyltransferase (decarboxylating) (rxn05396_c), EC 2.3.1.0
   Malonyl-acyl-carrierprotein- + 9-methyl-decanoyl-ACP => CO2 + ACP + 11-methyl-3-oxo-dodecanoyl-ACP  (cytosol)
   Genes: 390333_._13_._peg_._1206 and 390333_._13_._peg_._1210

111. 11-methyl-3-oxo-dodecanoyl-ACP:NADP+ oxidoreductase (rxn05397_c), EC 1.1.1.0
   NADPH + H+ + 11-methyl-3-oxo-dodecanoyl-ACP => NADP + 11-methyl-3-hydroxy-dodecanoyl-ACP  (cytosol)

112. 11-methyl-3-hydroxy-dodecanoyl-ACP hydro-lyase (rxn05398_c), EC 4.2.1.0
   11-methyl-3-hydroxy-dodecanoyl-ACP => H2O + 11-methyl-trans-dodec-2-enoyl-ACP  (cytosol)

113. 11-methyl-trans-dodec-2-enoyl-ACP:NAD+ oxidoreductase (A-specific) (rxn05442_c), EC 1.3.1.0
   NADH + H+ + 11-methyl-trans-dodec-2-enoyl-ACP => NAD + 11-methyl-dodecanoyl-ACP  (cytosol)
   Genes: 390333_._13_._peg_._1200

114. 11-methyl-dodecanoyl-ACP:malonyl-[acyl-carrier-protein] C-acyltransferase (decarboxylating) (rxn05400_c), EC 2.3.1.0
   Malonyl-acyl-carrierprotein- + 11-methyl-dodecanoyl-ACP => CO2 + ACP + 13-methyl-3-oxo-tetra-decanoyl-ACP  (cytosol)
   Genes: 390333_._13_._peg_._1206 and 390333_._13_._peg_._1210

115. 13-methyl-3-oxo-tetra-decanoyl-ACP:NADP+ oxidoreductase (rxn05401_c), EC 1.1.1.0
   NADPH + H+ + 13-methyl-3-oxo-tetra-decanoyl-ACP => NADP + 13-methyl-3-hydroxy-tetra-decanoyl-ACP  (cytosol)

116. 13-methyl-3-hydroxy-tetra-decanoyl-ACP hydro-lyase (rxn05402_c), EC 4.2.1.0
   13-methyl-3-hydroxy-tetra-decanoyl-ACP => H2O + 13-methyl-trans-tetra-dec-2-enoyl-ACP  (cytosol)

117. 13-methyl-trans-tetra-dec-2-enoyl-ACP:NAD+ oxidoreductase (A-specific) (rxn05443_c), EC 1.3.1.0
   NADH + H+ + 13-methyl-trans-tetra-dec-2-enoyl-ACP => NAD + 13-methyl-tetra-decanoyl-ACP  (cytosol)
   Genes: 390333_._13_._peg_._1200

118. 13-methyl-tetra-decanoyl-ACP:malonyl-[acyl-carrier-protein] C-acyltransferase (decarboxylating) (rxn05404_c), EC 2.3.1.0
   Malonyl-acyl-carrierprotein- + 13-methyl-tetra-decanoyl-ACP => CO2 + ACP + 15-methyl-3-oxo-hexa-decanoyl-ACP  (cytosol)
   Genes: 390333_._13_._peg_._1206 and 390333_._13_._peg_._1210

119. 15-methyl-3-oxo-hexa-decanoyl-ACP:NADP+ oxidoreductase (rxn05405_c), EC 1.1.1.0
   NADPH + H+ + 15-methyl-3-oxo-hexa-decanoyl-ACP => NADP + 15-methyl-3-hydroxy-hexa-decanoyl-ACP  (cytosol)

120. 15-methyl-3-hydroxy-hexa-decanoyl-ACP hydro-lyase (rxn05406_c), EC 4.2.1.0
   15-methyl-3-hydroxy-hexa-decanoyl-ACP => H2O + 15-methyl-trans-hexa-dec-2-enoyl-ACP  (cytosol)

121. 15-methyl-trans-hexa-dec-2-enoyl-ACP:NAD+ oxidoreductase (A-specific) (rxn05444_c), EC 1.3.1.0
   NADH + H+ + 15-methyl-trans-hexa-dec-2-enoyl-ACP => NAD + 15-methyl-hexa-decanoyl-ACP  (cytosol)
   Genes: 390333_._13_._peg_._1200

122. 4-methyl-3-oxo-hexanoyl-ACP:NADP+ oxidoreductase (rxn05360_c), EC 1.1.1.0
   NADPH + H+ + 4-methyl-3-oxo-hexanoyl-ACP => NADP + 4-methyl-3-hydroxy-hexanoyl-ACP  (cytosol)

123. 4-methyl-3-hydroxy-hexanoyl-ACP hydro-lyase (rxn05361_c), EC 4.2.1.0
   4-methyl-3-hydroxy-hexanoyl-ACP => H2O + 4-methyl-trans-hex-2-enoyl-ACP  (cytosol)

124. 4-methyl-trans-hex-2-enoyl-ACP:NAD+ oxidoreductase (A-specific) (rxn05433_c), EC 1.3.1.0
   NADH + H+ + 4-methyl-trans-hex-2-enoyl-ACP => NAD + 4-methyl-hexanoyl-ACP  (cytosol)
   Genes: 390333_._13_._peg_._1200

125. 4-methyl-hexanoyl-ACP:malonyl-[acyl-carrier-protein] C-acyltransferase (decarboxylating) (rxn05363_c), EC 2.3.1.0
   Malonyl-acyl-carrierprotein- + 4-methyl-hexanoyl-ACP => CO2 + ACP + 6-methyl-3-oxo-octanoyl-ACP  (cytosol)
   Genes: 390333_._13_._peg_._1206 and 390333_._13_._peg_._1210

126. 6-methyl-3-oxo-octanoyl-ACP:NADP+ oxidoreductase (rxn05364_c), EC 1.1.1.0
   NADPH + H+ + 6-methyl-3-oxo-octanoyl-ACP => NADP + 6-methyl-3-hydroxy-octanoyl-ACP  (cytosol)

127. 6-methyl-3-hydroxy-octanoyl-ACP hydro-lyase (rxn05365_c), EC 4.2.1.0
   6-methyl-3-hydroxy-octanoyl-ACP => H2O + 6-methyl-trans-oct-2-enoyl-ACP  (cytosol)

128. 6-methyl-trans-oct-2-enoyl-ACP:NAD+ oxidoreductase (A-specific) (rxn05434_c), EC 1.3.1.0
   NADH + H+ + 6-methyl-trans-oct-2-enoyl-ACP => NAD + 6-methyl-octanoyl-ACP  (cytosol)
   Genes: 390333_._13_._peg_._1200

129. 6-methyl-octanoyl-ACP:malonyl-[acyl-carrier-protein] C-acyltransferase (decarboxylating) (rxn05367_c), EC 2.3.1.0
   Malonyl-acyl-carrierprotein- + 6-methyl-octanoyl-ACP => CO2 + ACP + 8-methyl-3-oxo-decanoyl-ACP  (cytosol)
   Genes: 390333_._13_._peg_._1206 and 390333_._13_._peg_._1210